# Lipoic acid metabolism - Corynebacterium diphtheriae CDCE 8392
KEGG pathway cdd00785
Organism: Corynebacterium diphtheriae CDCE 8392 (Prokaryotes > Bacteria > Actinomycetota > Corynebacterium)
Derived from the reference map by orthology, which does not show that the pathway is active here.
Class: Metabolism > Metabolism of cofactors and vitamins

## Pyruvate oxidation, pyruvate => acetyl-CoA (module M00307, complete in this genome)
(1) Pyruvate + Thiamin diphosphate => 2-(alpha-Hydroxyethyl)thiamine diphosphate. Pyruvate + Thiamin diphosphate <=> 2-(alpha-Hydroxyethyl)thiamine diphosphate + CO2 (R00014, EC 1.2.4.1). Catalysed by pyruvate dehydrogenase E1 component: aceE (CDCE8392_1583).
(2) 2-(alpha-Hydroxyethyl)thiamine diphosphate + Enzyme N6-(lipoyl)lysine <=> [Dihydrolipoyllysine-residue acetyltransferase] S-acetyldihydrolipoyllysine + Thiamin diphosphate (R03270, EC 1.2.4.1). Catalysed by pyruvate dehydrogenase E1 component: aceE.
(3) [Dihydrolipoyllysine-residue acetyltransferase] S-acetyldihydrolipoyllysine => Acetyl-CoA + Enzyme N6-(dihydrolipoyl)lysine. Acetyl-CoA + Enzyme N6-(dihydrolipoyl)lysine <=> CoA + [Dihydrolipoyllysine-residue acetyltransferase] S-acetyldihydrolipoyllysine (R02569, EC 2.3.1.12). Catalysed by pyruvate dehydrogenase E2 component (dihydrolipoyllysine-residue acetyltransferase): sucB (CDCE8392_1545).
- Alternative to steps 1-3: Pyruvate => Acetyl-CoA. Pyruvate + CoA + NAD+ <=> Acetyl-CoA + CO2 + NADH + H+ (R00209, EC 1.2.1.104). Catalysed by pyruvate dehydrogenase E1 component: aceE; dihydrolipoyl dehydrogenase: lpd (CDCE8392_0318); pyruvate dehydrogenase E2 component (dihydrolipoyllysine-residue acetyltransferase): sucB.
(4) Enzyme N6-(dihydrolipoyl)lysine <=> Enzyme N6-(lipoyl)lysine. Enzyme N6-(dihydrolipoyl)lysine + NAD+ <=> Enzyme N6-(lipoyl)lysine + NADH + H+ (R07618, EC 1.8.1.4). Catalysed by dihydrolipoyl dehydrogenase: lpd.

## Lipoic acid biosynthesis, plants and bacteria, octanoyl-ACP => dihydrolipoyl-E2/H (module M00881, complete in this genome)
(1) Octanoyl-[acp] => [Lipoyl-carrier protein E2]-N6-octanoyl-L-lysine. Octanoyl-[acp] + Lipoyl-carrier protein E2 <=> [Lipoyl-carrier protein E2]-N6-octanoyl-L-lysine + Acyl-carrier protein (R12427, EC 2.3.1.181). Catalysed by lipoyl(octanoyl) transferase: lipB (CDCE8392_1546).
(2) [Lipoyl-carrier protein E2]-N6-octanoyl-L-lysine => Enzyme N6-(dihydrolipoyl)lysine. [Lipoyl-carrier protein E2]-N6-octanoyl-L-lysine + [Fe-S] cluster scaffold protein carrying a [4Fe-4S]2+ cluster + 2 S-Adenosyl-L-methionine + 2 Reduced [2Fe-2S] ferredoxin + 8 H+ <=> Enzyme N6-(dihydrolipoyl)lysine + [Fe-S] cluster scaffold protein + 2 Hydrogen sulfide + 4 Fe2+ + 2 L-Methionine + 2 5'-Deoxyadenosine + 2 Oxidized [2Fe-2S] ferredoxin (R12423, EC 2.8.1.8). Catalysed by lipoyl synthase: CDCE8392_1547.
(3) From the substrate of step 1: Octanoyl-[acp] => [Glycine cleavage system H]-N6-octanoyl-L-lysine. Octanoyl-[acp] + Glycine cleavage system H <=> [Glycine cleavage system H]-N6-octanoyl-L-lysine + Acyl-carrier protein (R12428, EC 2.3.1.181). Catalysed by lipoyl(octanoyl) transferase: lipB.
(4) [Glycine cleavage system H]-N6-octanoyl-L-lysine => Dihydrolipoylprotein. [Glycine cleavage system H]-N6-octanoyl-L-lysine + [Fe-S] cluster scaffold protein carrying a [4Fe-4S]2+ cluster + 2 S-Adenosyl-L-methionine + 2 Reduced [2Fe-2S] ferredoxin + 8 H+ <=> Dihydrolipoylprotein + [Fe-S] cluster scaffold protein + 2 Hydrogen sulfide + 4 Fe2+ + 2 L-Methionine + 2 5'-Deoxyadenosine + 2 Oxidized [2Fe-2S] ferredoxin (R12424, EC 2.8.1.8). Catalysed by lipoyl synthase: CDCE8392_1547.

## Further reactions
- Dihydrolipoylprotein <=> Lipoylprotein. Dihydrolipoylprotein + NAD+ <=> Lipoylprotein + NADH + H+ (R03815, EC 1.8.1.4). Catalysed by dihydrolipoyl dehydrogenase: lpd.
- 2-Oxoglutarate + Thiamin diphosphate => 3-Carboxy-1-hydroxypropyl-ThPP. 2-Oxoglutarate + Thiamin diphosphate <=> 3-Carboxy-1-hydroxypropyl-ThPP + CO2 (R00621, EC 1.2.4.2). Catalysed by multifunctional 2-oxoglutarate metabolism enzyme: sucA (CDCE8392_0907).
- 3-Carboxy-1-hydroxypropyl-ThPP + Enzyme N6-(lipoyl)lysine <=> [Dihydrolipoyllysine-residue succinyltransferase] S-succinyldihydrolipoyllysine + Thiamin diphosphate (R03316, EC 1.2.4.2). Catalysed by multifunctional 2-oxoglutarate metabolism enzyme: sucA.
- [Dihydrolipoyllysine-residue succinyltransferase] S-succinyldihydrolipoyllysine => Succinyl-CoA + Enzyme N6-(dihydrolipoyl)lysine. Succinyl-CoA + Enzyme N6-(dihydrolipoyl)lysine <=> CoA + [Dihydrolipoyllysine-residue succinyltransferase] S-succinyldihydrolipoyllysine (R02570, EC 2.3.1.61). Catalysed by multifunctional 2-oxoglutarate metabolism enzyme: sucA.

## Modules complete in this genome
- Pyruvate oxidation, pyruvate => acetyl-CoA (M00307)
- Lipoic acid biosynthesis, plants and bacteria, octanoyl-ACP => dihydrolipoyl-E2/H (M00881)
